One subsystem of Leptolyngbya_sp.O-77 (paromita98/RECONSTRUCTION-OF-GENOME-SCALE-METABOLIC-MODEL), a genome-scale metabolic model of an organism or community that the file does not name: 57 reactions and 6 genes.

- H+ + NADH + (2E)-Dodecenoyl-[acp] → NAD + Dodecanoyl-ACP in the cytosol. Dodecanoyl-[acyl-carrier protein]:malonyl-CoA C-acyltransferase(decarboxylating, oxoacyl- and enoyl-reducing) (EC 1.3.1.9), encoded by NZ_AP017367_1_1185287_1186063 or NZ_AP017367_1_648663_650432.
- H+ + Dodecanoyl-ACP + Malonyl-acyl-carrierprotein- → CO2 + 3-oxotetradecanoyl-acp + ACP in the cytosol. dodecanoyl-[acyl-carrier-protein]:malonyl-[acyl-carrier-protein] C-acyltransferase (decarboxylating) (EC 2.3.1.179, 2.3.1.41), encoded by NZ_AP017367_1_3902520_3903743 or NZ_AP017367_1_648663_650432 or NZ_AP017367_1_808403_807441.
- NADP + HMA ⇌ H+ + NADPH + 3-oxotetradecanoyl-acp in the cytosol. (3R)-3-Hydroxytetradecanoyl-[acyl-carrier-protein]:NADP+ oxidoreductase (EC 1.1.1.100), encoded by NZ_AP017367_1_3282122_3281394 or NZ_AP017367_1_648663_650432.
- (R)-3-Hydroxybutanoyl-[acyl-carrier protein] → H2O + But-2-enoyl-[acyl-carrier protein] in the cytosol. (3R)-3-Hydroxybutanoyl-[acyl-carrier-protein] hydro-lyase (EC 4.2.1.59, 4.2.1.58, 4.2.1.60, 4.2.1.61), encoded by NZ_AP017367_1_259765_259325.
- H+ + NADH + But-2-enoyl-[acyl-carrier protein] → NAD + Butyryl-ACP in the cytosol. Butyryl-[acyl-carrier protein]:malonyl-CoA C-acyltransferase(decarboxylating, oxoacyl- and enoyl-reducing) (EC 1.3.1.9), encoded by NZ_AP017367_1_1185287_1186063 or NZ_AP017367_1_648663_650432.
- H+ + Butyryl-ACP + Malonyl-acyl-carrierprotein- → CO2 + 3-Oxohexanoyl-[acp] + ACP in the cytosol. butyryl-[acyl-carrier protein]:malonyl-[acyl-carrier-protein] C-acyltransferase (decarboxylating) (EC 2.3.1.179, 2.3.1.41), encoded by NZ_AP017367_1_3902520_3903743 or NZ_AP017367_1_648663_650432 or NZ_AP017367_1_808403_807441.
- NADP + D-3-Hydroxyhexanoyl-[acp] ⇌ H+ + NADPH + 3-Oxohexanoyl-[acp] in the cytosol. (3R)-3-Hydroxyhexanoyl-[acyl-carrier-protein]:NADP+ oxidoreductase (EC 1.1.1.100), encoded by NZ_AP017367_1_3282122_3281394 or NZ_AP017367_1_648663_650432.
- (R)-3-Hydroxyacyl-[acyl-carrier protein] ⇌ H2O + But-2-enoyl-[acyl-carrier protein] in the cytosol. 3-hydroxyacyl-[acyl-carrier-protein] dehydratase (n-C4:0) (EC 4.2.1.59, 4.2.1.58, 4.2.1.60, 4.2.1.61), encoded by NZ_AP017367_1_259765_259325.
- D-3-Hydroxyhexanoyl-[acp] ⇌ H2O + (2E)-Hexenoyl-[acp] in the cytosol. (3R)-3-Hydroxybutanoyl-[acyl-carrier-protein] hydro-lyase (EC 2.3.1.86), encoded by NZ_AP017367_1_259765_259325 or NZ_AP017367_1_648663_650432.
- H+ + NADH + (2E)-Hexenoyl-[acp] → NAD + Hexanoyl-ACP in the cytosol. Hexanoyl-[acyl-carrier protein]:malonyl-CoA C-acyltransferase(decarboxylating, oxoacyl- and enoyl-reducing) (EC 1.3.1.9), encoded by NZ_AP017367_1_1185287_1186063 or NZ_AP017367_1_648663_650432.
- H+ + Hexanoyl-ACP + Malonyl-acyl-carrierprotein- → CO2 + 3-oxooctanoyl-acp + ACP in the cytosol. hexanoyl-[acyl-carrier protein]:malonyl-[acyl-carrier-protein] C-acyltransferase (decarboxylating) (EC 2.3.1.179, 2.3.1.41), encoded by NZ_AP017367_1_3902520_3903743 or NZ_AP017367_1_648663_650432 or NZ_AP017367_1_808403_807441.
- NADP + (R)-3-Hydroxyoctanoyl-[acyl-carrier protein] ⇌ H+ + NADPH + 3-oxooctanoyl-acp in the cytosol. (3R)-3-Hydroxyoctanoyl-[acyl-carrier-protein]:NADP+ oxidoreductase (EC 1.1.1.100), encoded by NZ_AP017367_1_3282122_3281394 or NZ_AP017367_1_648663_650432.
- R-3-hydroxypalmitoyl-acyl-carrierprotein- ⇌ H2O + (2E)-Hexadecenoyl-[acp] in the cytosol. (3R)-3-Hydroxypalmitoyl-[acyl-carrier-protein] hydro-lyase (EC 2.3.1.86), encoded by NZ_AP017367_1_259765_259325 or NZ_AP017367_1_648663_650432.
- H+ + NADH + (2E)-Hexadecenoyl-[acp] → NAD + hexadecanoyl-acp in the cytosol. Hexadecanoyl-[acyl-carrier protein]:malonyl-CoA C-acyltransferase(decarboxylating, oxoacyl- and enoyl-reducing) (EC 1.3.1.9), encoded by NZ_AP017367_1_1185287_1186063 or NZ_AP017367_1_648663_650432.
- H+ + NADH + (2E)-Hexadecenoyl-[acp] → NAD + Palmitoyl-ACP in the cytosol. trans hexadecenoyl-[acp] reductase (EC 1.3.1.9), encoded by NZ_AP017367_1_1185287_1186063.
- H+ + Malonyl-acyl-carrierprotein- + Palmitoyl-ACP → CO2 + ACP + 3-Oxooctadecanoyl-[acyl-carrier protein] in the cytosol. 3-oxoacyl-[acyl-carrier-protein] synthase (n-C18:0) (EC 2.3.1.179, 2.3.1.41), encoded by NZ_AP017367_1_3902520_3903743.
- H+ + NADPH + 3-Oxooctadecanoyl-[acyl-carrier protein] ⇌ NADP + R-3-Hydroxyoctadecanoyl-acyl-carrierprotein- in the cytosol. 3-oxoacyl-[acyl-carrier-protein] reductase (n-C18:0) (EC 1.1.1.100), encoded by NZ_AP017367_1_3282122_3281394.
- R-3-Hydroxyoctadecanoyl-acyl-carrierprotein- → H2O + trans-octadec-2-enoyl-[acyl-carrier protein] in the cytosol. 3-hydroxyacyl-[acyl-carrier-protein] dehydratase (n-C18:0) (EC 4.2.1.59, 4.2.1.58, 4.2.1.60, 4.2.1.61), encoded by NZ_AP017367_1_259765_259325.
- (R)-3-Hydroxyoctanoyl-[acyl-carrier protein] → H2O + (2E)-Octenoyl-[acp] in the cytosol. (3R)-3-Hydroxybutanoyl-[acyl-carrier-protein] hydro-lyase (EC 2.3.1.86), encoded by NZ_AP017367_1_259765_259325 or NZ_AP017367_1_648663_650432.
- H+ + NADH + (2E)-Octenoyl-[acp] → NAD + Octanoyl-ACP in the cytosol. Octanoyl-[acyl-carrier protein]:malonyl-CoA C-acyltransferase(decarboxylating, oxoacyl- and enoyl-reducing) (EC 1.3.1.9), encoded by NZ_AP017367_1_1185287_1186063 or NZ_AP017367_1_648663_650432.
- H+ + Octanoyl-ACP + Malonyl-acyl-carrierprotein- → CO2 + 3-oxodecanoyl-acp + ACP in the cytosol. Octanoyl-[acyl-carrier protein]:malonyl-[acyl-carrier-protein] C-acyltransferase (decarboxylating) (EC 2.3.1.179, 2.3.1.41), encoded by NZ_AP017367_1_3902520_3903743 or NZ_AP017367_1_648663_650432 or NZ_AP017367_1_808403_807441.
- H+ + NADPH + 3-oxodecanoyl-acp → NADP + (R)-3-Hydroxydecanoyl-[acyl-carrier protein] in the cytosol. (3R)-3-Hydroxydecanoyl-[acyl-carrier-protein]:NADP+ oxidoreductase (EC 1.1.1.100), encoded by NZ_AP017367_1_3282122_3281394 or NZ_AP017367_1_648663_650432.
- (R)-3-Hydroxydecanoyl-[acyl-carrier protein] ⇌ H2O + (2E)-Decenoyl-[acp] in the cytosol. (3R)-3-Hydroxybutanoyl-[acyl-carrier-protein] hydro-lyase (EC 2.3.1.86), encoded by NZ_AP017367_1_259765_259325 or NZ_AP017367_1_648663_650432.
- H+ + NADH + (2E)-Decenoyl-[acp] → NAD + Decanoyl-ACP in the cytosol. Decanoyl-[acyl-carrier protein]:malonyl-CoA C-acyltransferase(decarboxylating, oxoacyl- and enoyl-reducing) (EC 1.3.1.9), encoded by NZ_AP017367_1_1185287_1186063 or NZ_AP017367_1_648663_650432.
- H+ + Decanoyl-ACP + Malonyl-acyl-carrierprotein- → CO2 + 3-oxododecanoyl-acp + ACP in the cytosol. Decanoyl-[acyl-carrier protein]:malonyl-[acyl-carrier-protein] C-acyltransferase (decarboxylating) (EC 2.3.1.179, 2.3.1.41), encoded by NZ_AP017367_1_3902520_3903743 or NZ_AP017367_1_648663_650432 or NZ_AP017367_1_808403_807441.
- NADP + D-3-Hydroxydodecanoyl-[acp] ⇌ H+ + NADPH + 3-oxododecanoyl-acp in the cytosol. (3R)-3-Hydroxydodecanoyl-[acyl-carrier-protein]:NADP+ oxidoreductase (EC 1.1.1.100), encoded by NZ_AP017367_1_3282122_3281394 or NZ_AP017367_1_648663_650432.
- HMA ⇌ H2O + (2E)-Tetradecenoyl-[acp] in the cytosol. (3R)-3-Hydroxypalmitoyl-[acyl-carrier-protein] hydro-lyase (EC 2.3.1.86), encoded by NZ_AP017367_1_259765_259325 or NZ_AP017367_1_648663_650432.
- H+ + NADH + (2E)-Tetradecenoyl-[acp] → NAD + Myristoyl-ACP in the cytosol. Tetradecanoyl-[acyl-carrier protein]:malonyl-CoA C-acyltransferase(decarboxylating, oxoacyl- and enoyl-reducing) (EC 1.3.1.9), encoded by NZ_AP017367_1_1185287_1186063 or NZ_AP017367_1_648663_650432.
- H+ + Myristoyl-ACP + Malonyl-acyl-carrierprotein- → CO2 + 3-oxohexadecanoyl-acp + ACP in the cytosol. Tetradecanoyl-[acyl-carrier protein]:malonyl-[acyl-carrier-protein] C-acyltransferase (decarboxylating) (EC 2.3.1.179, 2.3.1.41), encoded by NZ_AP017367_1_3902520_3903743 or NZ_AP017367_1_648663_650432 or NZ_AP017367_1_808403_807441.
- NADP + R-3-hydroxypalmitoyl-acyl-carrierprotein- ⇌ H+ + NADPH + 3-oxohexadecanoyl-acp in the cytosol. (3R)-3-Hydroxypalmitoyl-[acyl-carrier-protein]:NADP+ oxidoreductase (EC 1.1.1.100), encoded by NZ_AP017367_1_3282122_3281394 or NZ_AP017367_1_648663_650432.
- NADP + (R)-3-Hydroxybutanoyl-[acyl-carrier protein] ⇌ H+ + NADPH + Acetoacetyl-ACP in the cytosol. (3R)-3-Hydroxybutanoyl-[acyl-carrier protein]:NADP+ oxidoreductase (EC 1.1.1.100), encoded by NZ_AP017367_1_3282122_3281394 or NZ_AP017367_1_648663_650432.
- H+ + NADH + trans-2,3-Dehydroacyl-[acyl-carrier protein] → NAD + Acyl-[acyl-carrier protein] in the cytosol. acyl-[acyl-carrier-protein]:NAD+ oxidoreductase (EC 1.3.1.9), encoded by NZ_AP017367_1_1185287_1186063.
- R-3-hydroxypalmitoyl-acyl-carrierprotein- ⇌ H2O + 2-Hexadecenoyl-[acyl-carrier protein] in the cytosol. (3R)-3-Hydroxypalmitoyl-[acyl-carrier protein] hydro-lyase (EC 4.2.1.59, 4.2.1.58, 4.2.1.60, 4.2.1.61), encoded by NZ_AP017367_1_259765_259325.
- H+ + NADH + (2E)-Octadecenoyl-[acp] → NAD + Stearoyl-[acyl-carrier protein] in the cytosol. rxn07579 (EC 1.3.1.9), encoded by NZ_AP017367_1_1185287_1186063.
- H+ + Malonyl-acyl-carrierprotein- + cis-dec-3-enoyl-[acyl-carrier protein] → CO2 + ACP + 3-oxo-cis-dodec-5-enoyl-[acyl-carrier protein] in the cytosol. 3-oxoacyl-[acyl-carrier-protein] synthase (n-C12:1) (EC 2.3.1.179, 2.3.1.41), encoded by NZ_AP017367_1_3902520_3903743.
- H+ + NADPH + 3-oxo-cis-dodec-5-enoyl-[acyl-carrier protein] ⇌ NADP + (R)-3-hydroxy-cis-dodec-5-enoyl-[acyl-carrier protein] in the cytosol. 3-oxoacyl-[acyl-carrier-protein] reductase (n-C12:1) (EC 1.1.1.100), encoded by NZ_AP017367_1_3282122_3281394.
- (R)-3-hydroxy-cis-dodec-5-enoyl-[acyl-carrier protein] → H2O + trans-3-cis-5-dodecenoyl-[acyl-carrier protein] in the cytosol. 3-hydroxyacyl-[acyl-carrier-protein] dehydratase (n-C12:1) (EC 4.2.1.59, 4.2.1.58, 4.2.1.60, 4.2.1.61), encoded by NZ_AP017367_1_259765_259325.
- H+ + NADH + trans-3-cis-5-dodecenoyl-[acyl-carrier protein] ⇌ NAD + cis-dodec-5-enoyl-[acyl-carrier protein] in the cytosol. enoyl-[acyl-carrier-protein] reductase (NADH) (n-C12:1) (EC 1.3.1.9), encoded by NZ_AP017367_1_1185287_1186063.
- H+ + Malonyl-acyl-carrierprotein- + cis-dodec-5-enoyl-[acyl-carrier protein] → CO2 + ACP + 3-oxo-cis-myristol-7-eoyl-[acyl-carrier protein] in the cytosol. 3-oxoacyl-[acyl-carrier-protein] synthase (n-C14:1) (EC 2.3.1.179, 2.3.1.41), encoded by NZ_AP017367_1_3902520_3903743.
- H+ + NADPH + 3-oxo-cis-myristol-7-eoyl-[acyl-carrier protein] ⇌ NADP + (R)-3-hydroxy-cis-myristol-7-eoyl-[acyl-carrier protein] in the cytosol. 3-oxoacyl-[acyl-carrier-protein] reductase (n-C14:1) (EC 1.1.1.100), encoded by NZ_AP017367_1_3282122_3281394.
- (R)-3-hydroxy-cis-myristol-7-eoyl-[acyl-carrier protein] → H2O + trans-3-cis-7-myristoleoyl-[acyl-carrier protein] in the cytosol. 3-hydroxyacyl-[acyl-carrier-protein] dehydratase (n-C14:1) (EC 4.2.1.59, 4.2.1.58, 4.2.1.60, 4.2.1.61), encoded by NZ_AP017367_1_259765_259325.
- H+ + NADH + trans-3-cis-7-myristoleoyl-[acyl-carrier protein] ⇌ NAD + Tetradecenoyl-ACP in the cytosol. enoyl-[acyl-carrier-protein] reductase (NADH) (n-C14:1) (EC 1.3.1.9), encoded by NZ_AP017367_1_1185287_1186063.
- H+ + Malonyl-acyl-carrierprotein- + Tetradecenoyl-ACP → CO2 + ACP + 3-oxo-cis-palm-9-eoyl-[acyl-carrier protein] in the cytosol. 3-oxoacyl-[acyl-carrier-protein] synthase (n-C16:1) (EC 2.3.1.179, 2.3.1.41), encoded by NZ_AP017367_1_3902520_3903743.
- H+ + NADPH + 3-oxo-cis-palm-9-eoyl-[acyl-carrier protein] ⇌ NADP + (R)-3-hydroxy-cis-palm-9-eoyl-[acyl-carrier protein] in the cytosol. 3-oxoacyl-[acyl-carrier-protein] reductase (n-C16:1) (EC 1.1.1.100), encoded by NZ_AP017367_1_3282122_3281394.
- (R)-3-hydroxy-cis-palm-9-eoyl-[acyl-carrier protein] → H2O + trans-3-cis-9-palmitoleoyl-[acyl-carrier protein] in the cytosol. 3-hydroxyacyl-[acyl-carrier-protein] dehydratase (n-C16:1) (EC 4.2.1.59, 4.2.1.58, 4.2.1.60, 4.2.1.61), encoded by NZ_AP017367_1_259765_259325.
- H+ + NADH + trans-3-cis-9-palmitoleoyl-[acyl-carrier protein] ⇌ NAD + Hexadecenoyl-ACP in the cytosol. enoyl-[acyl-carrier-protein] reductase (NADH) (n-C16:1) (EC 1.3.1.9), encoded by NZ_AP017367_1_1185287_1186063.
- H+ + Malonyl-acyl-carrierprotein- + Hexadecenoyl-ACP → CO2 + ACP + 3-oxo-cis-vacc-11-enoyl-[acyl-carrier protein] in the cytosol. 3-oxoacyl-[acyl-carrier-protein] synthase (n-C18:1) (EC 2.3.1.179, 2.3.1.41), encoded by NZ_AP017367_1_3902520_3903743.
- H+ + NADPH + 3-oxo-cis-vacc-11-enoyl-[acyl-carrier protein] ⇌ NADP + (R)-3-hydroxy-cis-vacc-11-enoyl-[acyl-carrier protein] in the cytosol. 3-oxoacyl-[acyl-carrier-protein] reductase (n-C18:1) (EC 1.1.1.100), encoded by NZ_AP017367_1_3282122_3281394.
- (R)-3-hydroxy-cis-vacc-11-enoyl-[acyl-carrier protein] → H2O + trans-3-cis-11-vacceoyl-[acyl-carrier protein] in the cytosol. 3-hydroxyacyl-[acyl-carrier-protein] dehydratase (n-C18:1) (EC 4.2.1.59, 4.2.1.58, 4.2.1.60, 4.2.1.61), encoded by NZ_AP017367_1_259765_259325.
- H+ + NADH + trans-3-cis-11-vacceoyl-[acyl-carrier protein] ⇌ NAD + Octadecenoyl-ACP in the cytosol. enoyl-[acyl-carrier-protein] reductase (NADH) (n-C18:1) (EC 1.3.1.9), encoded by NZ_AP017367_1_1185287_1186063.
- 12 H+ + 8 NADPH + 4 Malonyl-acyl-carrierprotein- + Iso-C6:0 ACP → 4 H2O + 4 CO2 + 8 NADP + 4 ACP + Iso-C14:0 ACP in the cytosol. b-ketoacyl synthetase (Iso-C14:0) (EC 2.3.1.179, 2.3.1.41), encoded by NZ_AP017367_1_3902520_3903743.
- 12 H+ + 8 NADPH + 4 Malonyl-acyl-carrierprotein- + Iso-C7:0 ACP → 4 H2O + 4 CO2 + 8 NADP + 4 ACP + iso-C15:0 ACP in the cytosol. b-ketoacyl synthetase (Iso-C15:0) (EC 2.3.1.179, 2.3.1.41), encoded by NZ_AP017367_1_3902520_3903743.
- 15 H+ + 10 NADPH + 5 Malonyl-acyl-carrierprotein- + Fatty Acid (n-C5:0 ACP) → 5 H2O + 5 CO2 + 10 NADP + 5 ACP + pentadecanoyl-ACP (n-C15:0ACP) in the cytosol. b-ketoacyl synthetase (C15:0) (EC 2.3.1.179, 2.3.1.41), encoded by NZ_AP017367_1_3902520_3903743.
- 15 H+ + 10 NADPH + 5 Malonyl-acyl-carrierprotein- + Iso-C6:0 ACP → 5 H2O + 5 CO2 + 10 NADP + 5 ACP + Iso-C16:0 ACP in the cytosol. b-ketoacyl synthetase (Iso-C16:0) (EC 2.3.1.179, 2.3.1.41), encoded by NZ_AP017367_1_3902520_3903743.
- 18 H+ + 12 NADPH + 6 Malonyl-acyl-carrierprotein- + Fatty Acid (n-C5:0 ACP) → 6 H2O + 6 CO2 + 12 NADP + 6 ACP + heptadecanoyl-ACP (n-C17:0ACP) in the cytosol. b-ketoacyl synthetase (C17:0) (EC 2.3.1.179, 2.3.1.41), encoded by NZ_AP017367_1_3902520_3903743.
- H+ + Malonyl-acyl-carrierprotein- → CO2 + Acetyl-ACP in the cytosol. MALONYL-ACPDECARBOX-RXN (EC 2.3.1.179, 2.3.1.41), encoded by NZ_AP017367_1_3902520_3903743.
- H+ + Malonyl-acyl-carrierprotein- + Acetyl-ACP → CO2 + Acetoacetyl-ACP + ACP in the cytosol. Acyl-[acyl-carrier-protein]:malonyl-[acyl-carrier-protein] C-acyltransferase (decarboxylating) (EC 2.3.1.179, 2.3.1.41), encoded by NZ_AP017367_1_3902520_3903743 or NZ_AP017367_1_648663_650432 or NZ_AP017367_1_808403_807441.

Genes: NZ_AP017367_1_1185287_1186063, NZ_AP017367_1_648663_650432, NZ_AP017367_1_259765_259325, NZ_AP017367_1_3282122_3281394, NZ_AP017367_1_3902520_3903743, NZ_AP017367_1_808403_807441

Subsystem: (5Z)-dodecenoate biosynthesis II